Heme synthesis in Blautia nov ERR2221270
Subsystem of AGORA2 Blautia nov ERR2221270, a genome-scale metabolic model of Blautia nov ERR2221270, version 2.01. It holds 5 reactions and 5 genes.

1. Coproporphyrinogen Oxidase (O2 Required) (CPPPGO), EC 1.3.3.3
   Coproporphyrinogen III + 2 proton + O2 → 2 Carbon dioxide + 2 Water + Protoporphyrinogen IX  (cytosol)
   Genes: ERR2221270.contigs.RAST.CDS.310

2. glutamate-1-semialdehyde aminotransferase (G1SAT), EC 5.4.3.8
   L-Glutamate 1-semialdehyde ⇌ 5-Amino-4-oxopentanoate  (cytosol)
   Genes: ERR2221270.contigs.RAST.CDS.3127

3. Porphobilinogen Synthase (PPBNGS), EC 4.2.1.24
   2 5-Amino-4-oxopentanoate → 2 Water + proton + Porphobilinogen  (cytosol)
   Genes: ERR2221270.contigs.RAST.CDS.3126

4. Hydroxymethylbilane Synthase (HMBS), EC 2.5.1.61, 4.3.1.8
   Water + 4 Porphobilinogen → Hydroxymethylbilane + 4 Ammonium  (cytosol)
   Genes: ERR2221270.contigs.RAST.CDS.3124

5. Uroporphyrinogen-Iii Synthase (UPP3S), EC 4.2.1.75
   Hydroxymethylbilane → Water + Uroporphyrinogen III  (cytosol)
   Genes: ERR2221270.contigs.RAST.CDS.3125